Vitamins and Cofactor Biosynthesis in Bacteroides intestinalis
Subsystem of Bacteroides intestinalis 341, DSM 17393 (cgj-tang/MAMBO_MCMC_run), a genome-scale metabolic model of Bacteroides intestinalis. It holds 8 reactions and 7 genes.
The model file names no subsystems; reactions are grouped by the subsystem or pathway that their identifiers have in BiGG, VMH, KEGG or MetaCyc, so a group may be only a fragment of its pathway.

reaction | equation | compartment | EC | gene rule | PMID
ADCPS1: adenosylcobinamide-phosphate synthase | adenosyl-cobyric acid + 1-Aminopropan-2-ol + ATP => Adenosyl cobinamide + ADP + H+ + phosphate | cytosol | 6.3.1.10 | 0000000.0.peg.2206 | -
ADCPS2: adenosylcobinamide-phosphate synthase | adenosyl-cobyric acid + D-1-Aminopropan-2-ol O-phosphate + ATP => Adenosyl cobinamide phosphate + ADP + H+ + phosphate | cytosol | 6.3.1.10 | 0000000.0.peg.2206 | -
CPC4MT: precorrin-4 C11-methyltransferase | S-Adenosyl-L-methionine + cobalt-precorrin 4 => S-Adenosyl-L-homocysteine + cobalt-precorrin 5 + H+ | cytosol | 2.1.1.133 | 0000000.0.peg.2225 | -
CPC5MT: precorrin-5 C1-methyltransferase | S-Adenosyl-L-methionine + cobalt-precorrin 5 + H2O => acetaldehyde + S-Adenosyl-L-homocysteine + cobalt-precorrin 6 + H+ | cytosol | 2.1.1.- | 0000000.0.peg.2226 | -
CPC6MT: precorrin-6Y C5,15-methyltransferase (decarboxylating) | 2 S-Adenosyl-L-methionine + cobalt-dihydro-precorrin 6 => 2 S-Adenosyl-L-homocysteine + CO2 + cobalt-precorrin 8 + H+ | cytosol | 2.1.1.132 | 0000000.0.peg.2224 | -
CPC8MM: precorrin-8X methylmutase | cobalt-precorrin 8 <=> Cobyrinate | cytosol | 5.4.1.2 | 0000000.0.peg.2223 | -
CYRDAS: Cob(II)yrinate a,c-diamide synthase (glutamine-hydrolysing) | 2 ATP + Cobyrinate + 2 L-glutamine + H2O => 2 ADP + Cob(II)yrinate a,c diamide + 2 L-glutamate(1-) + H+ + Diphosphate | cytosol | 6.3.1.- | 0000000.0.peg.2213 | -
CYRDAR: cob(II)yrinic acid a,c-diamide reductase | 2 Cob(II)yrinate a,c diamide + NADH => 2 Cob(I)yrinate a,c diamide + H+ + NAD+ | cytosol | 1.16.8.1 | 471870.8.peg.2213 | -

Genes: 0000000.0.peg.2206, 0000000.0.peg.2225, 0000000.0.peg.2226, 0000000.0.peg.2224, 0000000.0.peg.2223, 471870.8.peg.2213, 0000000.0.peg.2213